Amino sugar and nucleotide sugar metabolism in Haemophilus influenzae
Subsystem of 727.972 (emmamglass/PATHGENN), a genome-scale metabolic model of Haemophilus influenzae. It holds 19 reactions and 20 genes.
The model file names no subsystems; reactions are grouped by the subsystem or pathway that their identifiers have in BiGG, VMH, KEGG or MetaCyc, so a group may be only a fragment of its pathway.
The model names genes by KEGG entries, such as hit:NTHI0228. These are probably homologs, not this organism's own genes.

1. N-Acetylneuraminate pyruvate-lyase (N-acetyl-D-mannosamine-forming) (rxn15267_c), EC 4.1.3.3
   5-acetamido-3,5-dideoxy-D-glycero-beta-D-galacto-non-2-ulopyranosonate <-> N-Acetyl-D-mannosamine + Pyruvate  (cytosol)
   Genes: hit:NTHI0228

2. ATP:N-acyl-D-mannosamine 6-phosphotransferase (rxn01951_c), EC 2.7.1.60
   ATP + N-Acetyl-D-mannosamine <-> N-Acetylmannosamine 6-phosphate + ADP + H+  (cytosol)
   Genes: hik:HifGL_000829

3. N-Acetyl-D-glucosamine 6-phosphate 2-epimerase (rxn01506_c), EC 5.1.3.9
   N-Acetyl-D-glucosamine 6-phosphate <-> N-Acetylmannosamine 6-phosphate  (cytosol)
   Genes: hik:HifGL_000828

4. UDP-N-acetylmuramate:NADP+ oxidoreductase (rxn02285_c), EC 1.1.1.158, 1.3.1.98
   NADP + UDP-MurNAc <-> UDP-N-acetylglucosamine enolpyruvate + NADPH + H+  (cytosol)
   Genes: hiu:HIB_03270

5. UDP-N-acetylmuramate:NADP+ oxidoreductase (rxn02284_c), EC 1.1.1.158, 1.3.1.98
   UDP-MurNAc + NAD <-> NADH + H+ + UDP-N-acetylglucosamine enolpyruvate  (cytosol)
   Genes: hiu:HIB_03270

6. chitobiose N-acetylglucosaminohydrolase (rxn15005_c), EC 3.2.1.52
   Chitobiose + H2O <-> 2 N-Acetyl-beta-D-glucosamine  (cytosol)
   Genes: gdj:Gdia_1396 or aaxa:NCTC10138_00181 or haeg:NCTC8502_00035

7. Atp:N-Acetyl-D-Glucosamine 6-Phosphotransferase (rxn15155_c), EC 2.7.1.59
   N-Acetyl-beta-D-glucosamine + ATP <-> N-Acetyl-D-glucosamine 6-phosphate + ADP + H+  (cytosol)
   Genes: hip:CGSHiEE_02450

8. N-Acetylmuramate 6-Phosphate Hydro-Lyase (N-Acetyl-D-Glucosamine 6-Phosphate Forming) (rxn15745_c), EC 4.2.1.126
   2-acetamido-3-O-[(1R)-1-carboxylatoethyl]-2-deoxy-6-O-phosphonato-beta-D-glucopyranose + H2O <-> D-Lactate + N-Acetyl-D-glucosamine 6-phosphate  (cytosol)
   Genes: hin:HI0754

9. N-Acetyl-D-glucosamine-6-phosphate amidohydrolase (rxn01484_c), EC 3.5.1.25
   H2O + N-Acetyl-D-glucosamine 6-phosphate <-> Acetate + D-Glucosamine phosphate  (cytosol)
   Genes: hit:NTHI0226

10. Phosphoglucosamine Mutase (rxn32450_c), EC 5.4.2.10
   D-Glucosamine phosphate <-> D-Glucosamine1-phosphate  (cytosol)
   Genes: hik:HifGL_001163 or hiz:R2866_0926 or hay:C3V42_00375

11. Glucosamine-1-Phosphate N-Acetyltransferase (rxn30020_c), EC 2.3.1.157
   Acetyl-CoA + D-Glucosamine1-phosphate -> CoA + H+ + N-Acetyl-D-glucosamine1-phosphate  (cytosol)
   Genes: hin:HI0642

12. Udp-N-Acetylglucosamine Diphosphorylase (rxn30068_c), EC 2.7.7.23
   N-Acetyl-D-glucosamine1-phosphate + UTP <-> PPi + UDP-N-acetylglucosamine  (cytosol)
   Genes: hin:HI0642

13. Phosphoenolpyruvate:Udp-N-Acetyl-D-Glucosamine 1-Carboxyvinyl-Transferase (rxn00461_c), EC 2.5.1.7
   UDP-N-acetylglucosamine + Phosphoenolpyruvate -> UDP-N-acetylglucosamine enolpyruvate + Phosphate  (cytosol)
   Genes: mpli:E1742_16830 or hip:CGSHiEE_06660

14. D-Glucosamine-6-Phosphate Aminohydrolase (Ketol Isomerizing) (rxn15061_c), EC 3.5.99.6
   H2O + D-Glucosamine phosphate <-> NH3 + 6-O-phosphonato-beta-D-fructofuranose  (cytosol)
   Genes: hiu:HIB_01940

15. Protein-N(pai)-phosphohistidine:sugar N(pai)-phosphotransferase (rxn15746_c), EC 2.7.1.69
   N-Acetylmuramate + Protein N-pros-phosphohistidine <-> 2-acetamido-3-O-[(1R)-1-carboxylatoethyl]-2-deoxy-6-O-phosphonato-beta-D-glucopyranose + Protein histidine  (cytosol)
   Genes: hiq:CGSHiGG_02305

16. CDP-4-dehydro-3,6-dideoxy-D-glucose:NAD+ 3-oxydoreductase (rxn02432_c), EC 1.17.1.1
   CDP-4-dehydro-3,6-dideoxy-D-glucose + H2O + NAD <-> CDP-4-dehydro-6-deoxy-D-glucose + NADH + H+  (cytosol)
   Genes: pfl:PFL_5093

17. CDP-4-dehydro-3,6-dideoxy-D-glucose:NADP+ 3-oxydoreductase (rxn02433_c), EC 1.17.1.1
   H2O + NADP + CDP-4-dehydro-3,6-dideoxy-D-glucose <-> NADPH + H+ + CDP-4-dehydro-6-deoxy-D-glucose  (cytosol)
   Genes: pfl:PFL_5093

18. CTP:N-acetylneuraminate cytidylyltransferase (rxn15146_c), EC 2.7.7.43
   5-acetamido-3,5-dideoxy-D-glycero-beta-D-galacto-non-2-ulopyranosonate + CTP -> CMP-N-acetylneuraminate + PPi + H+  (cytosol)
   Genes: hif:HIBPF_06650

19. Ctp:N-Glycoloylneuraminate Cytidylyltransferase (rxn02943_c), EC 2.7.7.43
   NeuNGc + CTP -> CMP-NeuNGc + PPi + H+  (cytosol)
   Genes: hif:HIBPF_06650